CoA synthesis in Escherichia coli KTE146
Subsystem of AGORA2 Escherichia coli KTE146, a genome-scale metabolic model of Escherichia coli KTE146, version 2.01. It holds 13 reactions and 12 genes.

1. ATP:Pantothenate 4-Phosphotransferase (r0578), EC 2.7.1.33
   ATP + pantetheine <=> ADP + proton + Pantetheine 4-phosphate  (cytosol)
   Genes: 1182725.3.4_7.peg

2. Phosphopantetheine Adenylyltransferase (Ec 2.7.7.3) (PTPAT)
   ATP + proton + Pantetheine 4-phosphate => Dephospho-CoA + Diphosphate  (cytosol)
   Genes: 1182725.3.4706_15.peg

3. Dephospho Coenzyme A Kinase (DPCOAK), EC 2.7.1.24
   ATP + Dephospho-CoA => ADP + Coenzyme A + proton  (cytosol)
   Genes: 1182725.3.646_12.peg

4. 2 dehydropantoate formaldehyde lyase 3 methyl 2 oxobutanoate forming (2DHPL)
   2-Dehydropantoate <=> 3-methyl-2-oxobutanoate + formaldehyde  (cytosol)
   Genes: A311_RS23695

5. 3-methyl-2-oxobutanoate hydroxymethyltransferase (MOHMT), EC 2.1.2.11
   3-methyl-2-oxobutanoate + Water + 5,10-Methylenetetrahydrofolate => 2-Dehydropantoate + 5,6,7,8-Tetrahydrofolate  (cytosol)
   Genes: 1182725.3.680.peg

6. 2-dehydropantoate 2-reductase (DPR), EC 1.1.1.169
   2-Dehydropantoate + proton + Nicotinamide adenine dinucleotide phosphate - reduced => Nicotinamide adenine dinucleotide phosphate + (R)-Pantoate  (cytosol)
   Genes: 1182725.3.1013.peg

7. pantothenate synthase (PANTS), EC 6.3.2.1
   beta-alanine + ATP + (R)-Pantoate => AMP + proton + (R)-Pantothenate + Diphosphate  (cytosol)
   Genes: 1182725.3.679.peg

8. Pantothenate Kinase (PNTK), EC 2.7.1.33
   ATP + (R)-Pantothenate => D-4-Phosphopantothenate + ADP + proton  (cytosol)
   Genes: 1182725.3.4_7.peg

9. Phosphopantothenate-Cysteine Ligase (PPNCL3), EC 6.3.2.-, 6.3.2.5
   D-4-Phosphopantothenate + ATP + L-cysteine => N-((R)-4-Phosphopantothenoyl)-L-cysteine + AMP + proton + Diphosphate  (cytosol)
   Genes: A311_RS01875

10. Phosphopantothenoylcysteine Decarboxylase (PPCDC), EC 4.1.1.36
   N-((R)-4-Phosphopantothenoyl)-L-cysteine + proton => Carbon dioxide + Pantetheine 4-phosphate  (cytosol)
   Genes: 1182725.3.4711.peg

11. (R)-4-Phosphopantothenate:L-Cysteine Ligase Ec:6.3.2.5 (r0671)
   D-4-Phosphopantothenate + CTP + L-cysteine => N-((R)-4-Phosphopantothenoyl)-L-cysteine + CMP + proton + Diphosphate  (cytosol)
   Genes: 1182725.3.4711.peg

12. acyl-carrier protein synthase (ACPS1), EC 2.7.8.7
   apoprotein + Coenzyme A => acyl carrier protein + proton + adenosine 3,5-bismonophosphate(4-)  (cytosol)
   Genes: A311_RS15965 or A311_RS08305

13. [acyl-carrier-protein] phosphodiesterase (ACPpds), EC 3.1.4.14
   acyl carrier protein + Water => apoprotein + proton + Pantetheine 4-phosphate  (cytosol)
   Genes: A311_RS19355

Genes: A311_RS23695, A311_RS15965, A311_RS08305, A311_RS19355, 1182725.3.646_12.peg, 1182725.3.1013.peg, 1182725.3.680.peg, 1182725.3.679.peg, 1182725.3.4_7.peg, 1182725.3.4711.peg, A311_RS01875, 1182725.3.4706_15.peg